AGORA2 Lactobacillus paracasei subsp tolerans Lpl7: Glyoxylate and dicarboxylate metabolism
Organism: Lactobacillus paracasei subsp tolerans Lpl7
10 reactions and 11 genes.
Reactions are grouped by the subsystem they have in other AGORA2 strains.

1. Glycolaldehyde Dehydrogenase (GCALDD), EC 1.2.1.21
   glycolaldehyde + H2O + NAD+ → glycolate + 2 H+ + NADH  (cytoplasm)
   Genes: LPL7_RS09305
   Rhea 20004; KEGG R01333; MetaNetX MNXR100060

2. Glycoaldehyde:CO2 ligase (GCALDL), EC 4.1.1.40
   CO2 + glycolaldehyde → H+ + 3-hydroxypyruvate  (cytoplasm)
   Genes: LPL7_RS11275 or LPL7_RS11280 or WP_003565067.1
   MetaNetX MNXR3013

3. hydroxypyruvate isomerase (HPYRI), EC 5.3.1.22
   3-hydroxypyruvate ⇌ 2-Hydroxy-3-oxopropanoate  (cytoplasm)
   Genes: WP_003573960.1 or WP_003563739.1
   MetaNetX MNXR3014

4. tartronate semialdehyde reductase irreversible (TRSAR)
   2-Hydroxy-3-oxopropanoate + H+ + NADH → D-glycerate + NAD+  (cytoplasm)
   Genes: LPL7_RS03495 or LPL7_RS03495

5. Glycerate Kinase (GLYCK2), EC 2.7.1.165, 2.7.1.31
   ATP + D-glycerate → D-Glycerate 2-phosphate + ADP + H+  (cytoplasm)
   Genes: LPL7_RS02825
   KEGG R08572; MetaNetX MNXR100329

6. tartronate semialdehyde reductase, NADP (TRSARry), EC 1.1.1.60
   2-Hydroxy-3-oxopropanoate + H+ + NADPH ⇌ D-glycerate + NADP+  (cytoplasm)
   Genes: LPL7_RS03495 or LPL7_RS03495
   MetaNetX MNXR6034

7. Glyoxylate Oxidase (GLXO1)
   glyoxylate + H2O + NAD+ → 2 H+ + NADH + oxalate(2-)  (cytoplasm)
   Genes: WP_003588856.1
   MetaNetX MNXR100304

8. Glycolate dehydrogenase (NAD) (GLYCLTDx), EC 1.1.1.26
   glyoxylate + H+ + NADH → glycolate + NAD+  (cytoplasm)
   Genes: (LPL7_RS00920 and LPL7_RS00920) or LPL7_RS00920
   MetaNetX MNXR2759

9. Glycolate Dehydrogenase (NADP) (GLYCLTDy), EC 1.1.1.79
   glyoxylate + H+ + NADPH → glycolate + NADP+  (cytoplasm)
   Genes: LPL7_RS00920 and LPL7_RS00920
   Rhea 10995; KEGG R00465; MetaNetX MNXR100332

10. Phosphoglycolate Phosphatase (PGLYCP), EC 3.1.3.18
   2-phosphonatoglycolate(3-) + H2O → glycolate + phosphate  (cytoplasm)
   Genes: LPL7_RS07085
   MetaNetX MNXR4193